One subsystem of EX_acgam_e13.33-EX_phe__L_e15.0Context_Model (extrevaro/e-merlin), a genome-scale metabolic model of Escherichia coli str. K-12 substr. MG1655: 7 reactions and 9 genes.
The model file names no subsystems; reactions are grouped by the subsystem or pathway that their identifiers have in BiGG, VMH, KEGG or MetaCyc, so a group may be only a fragment of its pathway.

1. Asparaginyl-tRNA synthetase, EC 6.1.1.22
   L-Asparagine + ATP C10H12N5O13P3 + TRNA Asn C10H17O10PR2 → AMP C10H12N5O7P + L-Asparaginyl-tRNA(Asn) + Diphosphate  (cytosol)
   Genes: asnS

2. Glycyl-tRNA synthetase, EC 6.1.1.14
   ATP C10H12N5O13P3 + Glycine + TRNA(Gly) → AMP C10H12N5O7P + Glycyl-tRNA(Gly) + Diphosphate  (cytosol)
   Genes: glyS and glyQ

3. Leucyl-tRNA synthetase, EC 6.1.1.4
   ATP C10H12N5O13P3 + L-Leucine + TRNA(Leu) → AMP C10H12N5O7P + L-Leucyl-tRNA(Leu) + Diphosphate  (cytosol)
   Genes: leuS

4. Phenylalanyl-tRNA synthetase, EC 6.1.1.20
   ATP C10H12N5O13P3 + L-Phenylalanine + TRNA(Phe) → AMP C10H12N5O7P + L-Phenylalanyl-tRNA(Phe) + Diphosphate  (cytosol)
   Genes: pheT and pheS

5. Prolyl-tRNA synthetase, EC 6.1.1.15
   ATP C10H12N5O13P3 + L-Proline + TRNA(Pro) → AMP C10H12N5O7P + Diphosphate + L-Prolyl-tRNA(Pro)  (cytosol)
   Genes: proS

6. Selenocysteine synthase, EC 2.9.1.1
   Selenophosphate + L-Seryl-tRNA(Sec) → H+ + Phosphate + L-Selenocysteinyl-tRNA(Sec)  (cytosol)
   Genes: selA

7. Tyrosyl-tRNA synthetase, EC 6.1.1.1
   ATP C10H12N5O13P3 + TRNA(Tyr) + L-Tyrosine → AMP C10H12N5O7P + Diphosphate + L-Tyrosyl-tRNA(Tyr)  (cytosol)
   Genes: tyrS

Genes: asnS, glyS, glyQ, leuS, pheT, pheS, proS, selA, tyrS

Subsystem: tRNA charging